# Metabolic pathways - Oreochromis niloticus (Nile tilapia) (part 1 of 14)
KEGG pathway onl01100
Organism: Oreochromis niloticus (Nile tilapia) (Eukaryotes > Animals > Fishes > other Teleostei)
Genes are placed on KEGG's reference pathway by orthology. The organism may not use every step.
Class: Pathway map

Fatty acid biosynthesis, elongation (module M00083, complete in this genome)
(1) Acetyl-[acyl-carrier protein] + Malonyl-[acyl-carrier protein] <=> Acetoacetyl-[acp]. Acetyl-[acyl-carrier protein] + Malonyl-[acyl-carrier protein] <=> Acetoacetyl-[acp] + CO2 + Acyl-carrier protein (R04355, EC 2.3.1.179, 2.3.1.85). Catalysed by fatty acid synthase, animal type: fasn (100534502); 3-oxoacyl-[acyl-carrier-protein] synthase II: oxsm (100703471).
(2) Acetoacetyl-[acp] <=> (3R)-3-Hydroxybutanoyl-[acyl-carrier protein]. (3R)-3-Hydroxybutanoyl-[acyl-carrier protein] + NADP+ <=> Acetoacetyl-[acp] + NADPH + H+ (R04533, EC 2.3.1.85, 1.1.1.-). Catalysed by fatty acid synthase, animal type: fasn; carbonyl reductase 4 / 3-oxoacyl-[acyl-carrier protein] reductase beta subunit: cbr4 (100693322).
(3) (3R)-3-Hydroxybutanoyl-[acyl-carrier protein] <=> But-2-enoyl-[acyl-carrier protein]. (3R)-3-Hydroxybutanoyl-[acyl-carrier protein] <=> But-2-enoyl-[acyl-carrier protein] + H2O (R04428, EC 2.3.1.85). Catalysed by fatty acid synthase, animal type: fasn.
(4) But-2-enoyl-[acyl-carrier protein] <=> Butyryl-[acp]. Butyryl-[acp] + NADP+ <=> But-2-enoyl-[acyl-carrier protein] + NADPH + H+ (R04430, EC 2.3.1.85, 1.3.1.-). Catalysed by fatty acid synthase, animal type: fasn; mitochondrial enoyl-[acyl-carrier protein] reductase / trans-2-enoyl-CoA reductase: mecr (100692276).
(5) Butyryl-[acp] + Malonyl-[acyl-carrier protein] <=> 3-Oxohexanoyl-[acp]. Butyryl-[acp] + Malonyl-[acyl-carrier protein] <=> 3-Oxohexanoyl-[acp] + CO2 + Acyl-carrier protein (R04952, EC 2.3.1.179, 2.3.1.85). Catalysed by fatty acid synthase, animal type: fasn; 3-oxoacyl-[acyl-carrier-protein] synthase II: oxsm.
(6) 3-Oxohexanoyl-[acp] <=> (3R)-3-Hydroxyhexanoyl-[acyl-carrier protein]. (3R)-3-Hydroxyhexanoyl-[acyl-carrier protein] + NADP+ <=> 3-Oxohexanoyl-[acp] + NADPH + H+ (R04953, EC 2.3.1.85, 1.1.1.-). Catalysed by fatty acid synthase, animal type: fasn; carbonyl reductase 4 / 3-oxoacyl-[acyl-carrier protein] reductase beta subunit: cbr4.
(7) (3R)-3-Hydroxyhexanoyl-[acyl-carrier protein] <=> trans-Hex-2-enoyl-[acp]. (3R)-3-Hydroxyhexanoyl-[acyl-carrier protein] <=> trans-Hex-2-enoyl-[acp] + H2O (R04954, EC 2.3.1.85). Catalysed by fatty acid synthase, animal type: fasn.
(8) trans-Hex-2-enoyl-[acp] <=> Hexanoyl-[acp]. Hexanoyl-[acp] + NADP+ <=> trans-Hex-2-enoyl-[acp] + NADPH + H+ (R04956, EC 2.3.1.85, 1.3.1.-). Catalysed by fatty acid synthase, animal type: fasn; mitochondrial enoyl-[acyl-carrier protein] reductase / trans-2-enoyl-CoA reductase: mecr.
(9) Hexanoyl-[acp] + Malonyl-[acyl-carrier protein] <=> 3-Oxooctanoyl-[acp]. Hexanoyl-[acp] + Malonyl-[acyl-carrier protein] <=> 3-Oxooctanoyl-[acp] + CO2 + Acyl-carrier protein (R04957, EC 2.3.1.179, 2.3.1.85). Catalysed by fatty acid synthase, animal type: fasn; 3-oxoacyl-[acyl-carrier-protein] synthase II: oxsm.
(10) 3-Oxooctanoyl-[acp] <=> (3R)-3-Hydroxyoctanoyl-[acyl-carrier protein]. (3R)-3-Hydroxyoctanoyl-[acyl-carrier protein] + NADP+ <=> 3-Oxooctanoyl-[acp] + NADPH + H+ (R04536, EC 2.3.1.85, 1.1.1.-). Catalysed by fatty acid synthase, animal type: fasn; carbonyl reductase 4 / 3-oxoacyl-[acyl-carrier protein] reductase beta subunit: cbr4.
(11) (3R)-3-Hydroxyoctanoyl-[acyl-carrier protein] <=> trans-Oct-2-enoyl-[acp]. (3R)-3-Hydroxyoctanoyl-[acyl-carrier protein] <=> trans-Oct-2-enoyl-[acp] + H2O (R04537, EC 2.3.1.85). Catalysed by fatty acid synthase, animal type: fasn.
(12) trans-Oct-2-enoyl-[acp] <=> Octanoyl-[acp]. Octanoyl-[acp] + NADP+ <=> trans-Oct-2-enoyl-[acp] + NADPH + H+ (R04959, EC 2.3.1.85, 1.3.1.-). Catalysed by fatty acid synthase, animal type: fasn; mitochondrial enoyl-[acyl-carrier protein] reductase / trans-2-enoyl-CoA reductase: mecr.
(13) Octanoyl-[acp] + Malonyl-[acyl-carrier protein] <=> 3-Oxodecanoyl-[acp]. Octanoyl-[acp] + Malonyl-[acyl-carrier protein] <=> 3-Oxodecanoyl-[acp] + CO2 + Acyl-carrier protein (R04960, EC 2.3.1.179, 2.3.1.85). Catalysed by fatty acid synthase, animal type: fasn; 3-oxoacyl-[acyl-carrier-protein] synthase II: oxsm.
(14) 3-Oxodecanoyl-[acp] <=> (3R)-3-Hydroxydecanoyl-[acyl-carrier protein]. (3R)-3-Hydroxydecanoyl-[acyl-carrier protein] + NADP+ <=> 3-Oxodecanoyl-[acp] + NADPH (R04534, EC 2.3.1.85, 1.1.1.-). Catalysed by fatty acid synthase, animal type: fasn; carbonyl reductase 4 / 3-oxoacyl-[acyl-carrier protein] reductase beta subunit: cbr4.
(15) (3R)-3-Hydroxydecanoyl-[acyl-carrier protein] <=> trans-Dec-2-enoyl-[acp]. (3R)-3-Hydroxydecanoyl-[acyl-carrier protein] <=> trans-Dec-2-enoyl-[acp] + H2O (R04535, EC 2.3.1.85). Catalysed by fatty acid synthase, animal type: fasn.
(16) trans-Dec-2-enoyl-[acp] <=> Decanoyl-[acp]. Decanoyl-[acp] + NADP+ <=> trans-Dec-2-enoyl-[acp] + NADPH + H+ (R04962, EC 2.3.1.85, 1.3.1.-). Catalysed by fatty acid synthase, animal type: fasn; mitochondrial enoyl-[acyl-carrier protein] reductase / trans-2-enoyl-CoA reductase: mecr.
(17) Decanoyl-[acp] + Malonyl-[acyl-carrier protein] <=> 3-Oxododecanoyl-[acp]. Decanoyl-[acp] + Malonyl-[acyl-carrier protein] <=> 3-Oxododecanoyl-[acp] + CO2 + Acyl-carrier protein (R04963, EC 2.3.1.179, 2.3.1.85). Catalysed by fatty acid synthase, animal type: fasn; 3-oxoacyl-[acyl-carrier-protein] synthase II: oxsm.
(18) 3-Oxododecanoyl-[acp] <=> (3R)-3-Hydroxydodecanoyl-[acyl-carrier protein]. (3R)-3-Hydroxydodecanoyl-[acyl-carrier protein] + NADP+ <=> 3-Oxododecanoyl-[acp] + NADPH + H+ (R04964, EC 2.3.1.85, 1.1.1.-). Catalysed by fatty acid synthase, animal type: fasn; carbonyl reductase 4 / 3-oxoacyl-[acyl-carrier protein] reductase beta subunit: cbr4.
(19) (3R)-3-Hydroxydodecanoyl-[acyl-carrier protein] <=> trans-Dodec-2-enoyl-[acp]. (3R)-3-Hydroxydodecanoyl-[acyl-carrier protein] <=> trans-Dodec-2-enoyl-[acp] + H2O (R04965, EC 2.3.1.85). Catalysed by fatty acid synthase, animal type: fasn.
(20) trans-Dodec-2-enoyl-[acp] <=> Dodecanoyl-[acyl-carrier protein]. Dodecanoyl-[acyl-carrier protein] + NADP+ <=> trans-Dodec-2-enoyl-[acp] + NADPH + H+ (R04725, EC 2.3.1.85, 1.3.1.-). Catalysed by fatty acid synthase, animal type: fasn; mitochondrial enoyl-[acyl-carrier protein] reductase / trans-2-enoyl-CoA reductase: mecr.
(21) Dodecanoyl-[acyl-carrier protein] + Malonyl-[acyl-carrier protein] <=> 3-Oxotetradecanoyl-[acp]. Dodecanoyl-[acyl-carrier protein] + Malonyl-[acyl-carrier protein] <=> 3-Oxotetradecanoyl-[acp] + CO2 + Acyl-carrier protein (R04726, EC 2.3.1.179, 2.3.1.85). Catalysed by fatty acid synthase, animal type: fasn; 3-oxoacyl-[acyl-carrier-protein] synthase II: oxsm.
(22) 3-Oxotetradecanoyl-[acp] <=> (3R)-3-Hydroxytetradecanoyl-[acyl-carrier protein]. (3R)-3-Hydroxytetradecanoyl-[acyl-carrier protein] + NADP+ <=> 3-Oxotetradecanoyl-[acp] + NADPH + H+ (R04566, EC 2.3.1.85, 1.1.1.-). Catalysed by fatty acid synthase, animal type: fasn; carbonyl reductase 4 / 3-oxoacyl-[acyl-carrier protein] reductase beta subunit: cbr4.
(23) (3R)-3-Hydroxytetradecanoyl-[acyl-carrier protein] <=> trans-Tetradec-2-enoyl-[acp]. (3R)-3-Hydroxytetradecanoyl-[acyl-carrier protein] <=> trans-Tetradec-2-enoyl-[acp] + H2O (R04568, EC 2.3.1.85). Catalysed by fatty acid synthase, animal type: fasn.
(24) trans-Tetradec-2-enoyl-[acp] <=> Tetradecanoyl-[acp]. Tetradecanoyl-[acp] + NADP+ <=> trans-Tetradec-2-enoyl-[acp] + NADPH + H+ (R04967, EC 2.3.1.85, 1.3.1.-). Catalysed by fatty acid synthase, animal type: fasn; mitochondrial enoyl-[acyl-carrier protein] reductase / trans-2-enoyl-CoA reductase: mecr.
(25) Tetradecanoyl-[acp] + Malonyl-[acyl-carrier protein] <=> 3-Oxohexadecanoyl-[acp]. Tetradecanoyl-[acp] + Malonyl-[acyl-carrier protein] <=> 3-Oxohexadecanoyl-[acp] + CO2 + Acyl-carrier protein (R04968, EC 2.3.1.179, 2.3.1.85). Catalysed by fatty acid synthase, animal type: fasn; 3-oxoacyl-[acyl-carrier-protein] synthase II: oxsm.
(26) 3-Oxohexadecanoyl-[acp] <=> (3R)-3-Hydroxypalmitoyl-[acyl-carrier protein]. (3R)-3-Hydroxypalmitoyl-[acyl-carrier protein] + NADP+ <=> 3-Oxohexadecanoyl-[acp] + NADPH + H+ (R04543, EC 2.3.1.85, 1.1.1.-). Catalysed by fatty acid synthase, animal type: fasn; carbonyl reductase 4 / 3-oxoacyl-[acyl-carrier protein] reductase beta subunit: cbr4.
(27) (3R)-3-Hydroxypalmitoyl-[acyl-carrier protein] <=> trans-Hexadec-2-enoyl-[acp]. (3R)-3-Hydroxypalmitoyl-[acyl-carrier protein] <=> trans-Hexadec-2-enoyl-[acp] + H2O (R04544, EC 2.3.1.85). Catalysed by fatty acid synthase, animal type: fasn.
(28) trans-Hexadec-2-enoyl-[acp] <=> Hexadecanoyl-[acp]. Hexadecanoyl-[acp] + NADP+ <=> trans-Hexadec-2-enoyl-[acp] + NADPH + H+ (R04970, EC 2.3.1.85, 1.3.1.-). Catalysed by fatty acid synthase, animal type: fasn; mitochondrial enoyl-[acyl-carrier protein] reductase / trans-2-enoyl-CoA reductase: mecr.

beta-Oxidation (module M00087, complete in this genome)
(1) Palmitoyl-CoA <=> trans-Hexadec-2-enoyl-CoA. Palmitoyl-CoA + FAD <=> trans-Hexadec-2-enoyl-CoA + FADH2 (R01279, EC 1.3.3.6, 1.3.8.7, 1.3.8.8, 1.3.8.9). Catalysed by acyl-CoA oxidase: acox3 (100699523), acox1 (100707091); acyl-CoA dehydrogenase: acadm (100693621); long-chain-acyl-CoA dehydrogenase: 100698696; very long chain acyl-CoA dehydrogenase: acadvl (100703037).
(2) trans-Hexadec-2-enoyl-CoA <=> (S)-3-Hydroxyhexadecanoyl-CoA. (S)-3-Hydroxyhexadecanoyl-CoA <=> trans-Hexadec-2-enoyl-CoA + H2O (R04738, EC 4.2.1.17). Catalysed by enoyl-CoA hydratase: echs1 (100689827); enoyl-CoA hydratase / 3-hydroxyacyl-CoA dehydrogenase / 3,2-trans-enoyl-CoA isomerase: ehhadh (100709434); enoyl-CoA hydratase / long-chain 3-hydroxyacyl-CoA dehydrogenase: hadhab (100703423), hadhaa (100704158).
(3) (S)-3-Hydroxyhexadecanoyl-CoA <=> 3-Oxopalmitoyl-CoA. (S)-3-Hydroxyhexadecanoyl-CoA + NAD+ <=> 3-Oxopalmitoyl-CoA + NADH + H+ (R04737, EC 1.1.1.211, 1.1.1.35). Catalysed by 3-hydroxyacyl-CoA dehydrogenase: hadh (100704813); enoyl-CoA hydratase / 3-hydroxyacyl-CoA dehydrogenase / 3,2-trans-enoyl-CoA isomerase: ehhadh; enoyl-CoA hydratase / long-chain 3-hydroxyacyl-CoA dehydrogenase: hadhab, hadhaa.
(4) 3-Oxopalmitoyl-CoA <=> Tetradecanoyl-CoA + Acetyl-CoA. Tetradecanoyl-CoA + Acetyl-CoA <=> CoA + 3-Oxopalmitoyl-CoA (R03991, EC 2.3.1.16). Catalysed by acetyl-CoA acyltransferase 2: acaa2 (100699406); acetyl-CoA acyltransferase: hadhb (100709781); acetyl-CoA acyltransferase 1: acaa1 (100709821).
(5) Tetradecanoyl-CoA <=> trans-Tetradec-2-enoyl-CoA. Tetradecanoyl-CoA + FAD <=> trans-Tetradec-2-enoyl-CoA + FADH2 (R03990, EC 1.3.3.6, 1.3.8.7, 1.3.8.8, 1.3.8.9). Catalysed by acyl-CoA oxidase: acox3, acox1; acyl-CoA dehydrogenase: acadm; long-chain-acyl-CoA dehydrogenase: 100698696; very long chain acyl-CoA dehydrogenase: acadvl.
(6) trans-Tetradec-2-enoyl-CoA <=> (S)-3-Hydroxytetradecanoyl-CoA. (S)-3-Hydroxytetradecanoyl-CoA <=> trans-Tetradec-2-enoyl-CoA + H2O (R04740, EC 4.2.1.17). Catalysed by enoyl-CoA hydratase: echs1; enoyl-CoA hydratase / 3-hydroxyacyl-CoA dehydrogenase / 3,2-trans-enoyl-CoA isomerase: ehhadh; enoyl-CoA hydratase / long-chain 3-hydroxyacyl-CoA dehydrogenase: hadhab, hadhaa.
(7) (S)-3-Hydroxytetradecanoyl-CoA <=> 3-Oxotetradecanoyl-CoA. (S)-3-Hydroxytetradecanoyl-CoA + NAD+ <=> 3-Oxotetradecanoyl-CoA + NADH (R04739, EC 1.1.1.211, 1.1.1.35). Catalysed by 3-hydroxyacyl-CoA dehydrogenase: hadh; enoyl-CoA hydratase / 3-hydroxyacyl-CoA dehydrogenase / 3,2-trans-enoyl-CoA isomerase: ehhadh; enoyl-CoA hydratase / long-chain 3-hydroxyacyl-CoA dehydrogenase: hadhab, hadhaa.
(8) 3-Oxotetradecanoyl-CoA <=> Lauroyl-CoA + Acetyl-CoA. Lauroyl-CoA + Acetyl-CoA <=> CoA + 3-Oxotetradecanoyl-CoA (R03858, EC 2.3.1.16). Catalysed by acetyl-CoA acyltransferase 2: acaa2; acetyl-CoA acyltransferase: hadhb; acetyl-CoA acyltransferase 1: acaa1.
(9) Lauroyl-CoA <=> 2-trans-Dodecenoyl-CoA. Lauroyl-CoA + FAD <=> 2-trans-Dodecenoyl-CoA + FADH2 (R03857, EC 1.3.3.6, 1.3.8.7, 1.3.8.8). Catalysed by acyl-CoA oxidase: acox3, acox1; acyl-CoA dehydrogenase: acadm; long-chain-acyl-CoA dehydrogenase: 100698696.
(10) 2-trans-Dodecenoyl-CoA <=> (S)-3-Hydroxydodecanoyl-CoA. (S)-3-Hydroxydodecanoyl-CoA <=> 2-trans-Dodecenoyl-CoA + H2O (R04170, EC 4.2.1.17). Catalysed by enoyl-CoA hydratase: echs1; enoyl-CoA hydratase / 3-hydroxyacyl-CoA dehydrogenase / 3,2-trans-enoyl-CoA isomerase: ehhadh; enoyl-CoA hydratase / long-chain 3-hydroxyacyl-CoA dehydrogenase: hadhab, hadhaa.
(11) (S)-3-Hydroxydodecanoyl-CoA <=> 3-Oxododecanoyl-CoA. (S)-3-Hydroxydodecanoyl-CoA + NAD+ <=> 3-Oxododecanoyl-CoA + NADH + H+ (R04741, EC 1.1.1.211, 1.1.1.35). Catalysed by 3-hydroxyacyl-CoA dehydrogenase: hadh; enoyl-CoA hydratase / 3-hydroxyacyl-CoA dehydrogenase / 3,2-trans-enoyl-CoA isomerase: ehhadh; enoyl-CoA hydratase / long-chain 3-hydroxyacyl-CoA dehydrogenase: hadhab, hadhaa.
(12) 3-Oxododecanoyl-CoA <=> Decanoyl-CoA + Acetyl-CoA. Decanoyl-CoA + Acetyl-CoA <=> CoA + 3-Oxododecanoyl-CoA (R04742, EC 2.3.1.16). Catalysed by acetyl-CoA acyltransferase 2: acaa2; acetyl-CoA acyltransferase: hadhb; acetyl-CoA acyltransferase 1: acaa1.
(13) Decanoyl-CoA <=> trans-Dec-2-enoyl-CoA. Decanoyl-CoA + FAD <=> trans-Dec-2-enoyl-CoA + FADH2 (R04754, EC 1.3.3.6, 1.3.8.7, 1.3.8.8). Catalysed by acyl-CoA oxidase: acox3, acox1; acyl-CoA dehydrogenase: acadm; long-chain-acyl-CoA dehydrogenase: 100698696.
(14) trans-Dec-2-enoyl-CoA <=> (S)-Hydroxydecanoyl-CoA. (S)-Hydroxydecanoyl-CoA <=> trans-Dec-2-enoyl-CoA + H2O (R04744, EC 4.2.1.17). Catalysed by enoyl-CoA hydratase: echs1; enoyl-CoA hydratase / 3-hydroxyacyl-CoA dehydrogenase / 3,2-trans-enoyl-CoA isomerase: ehhadh; enoyl-CoA hydratase / long-chain 3-hydroxyacyl-CoA dehydrogenase: hadhab, hadhaa.
(15) (S)-Hydroxydecanoyl-CoA <=> 3-Oxodecanoyl-CoA. (S)-Hydroxydecanoyl-CoA + NAD+ <=> 3-Oxodecanoyl-CoA + NADH + H+ (R04743, EC 1.1.1.211, 1.1.1.35). Catalysed by 3-hydroxyacyl-CoA dehydrogenase: hadh; enoyl-CoA hydratase / 3-hydroxyacyl-CoA dehydrogenase / 3,2-trans-enoyl-CoA isomerase: ehhadh; enoyl-CoA hydratase / long-chain 3-hydroxyacyl-CoA dehydrogenase: hadhab, hadhaa.
(16) 3-Oxodecanoyl-CoA <=> Octanoyl-CoA + Acetyl-CoA. Octanoyl-CoA + Acetyl-CoA <=> CoA + 3-Oxodecanoyl-CoA (R03778, EC 2.3.1.16). Catalysed by acetyl-CoA acyltransferase 2: acaa2; acetyl-CoA acyltransferase: hadhb; acetyl-CoA acyltransferase 1: acaa1.
(17) Octanoyl-CoA <=> trans-Oct-2-enoyl-CoA. Octanoyl-CoA + FAD <=> trans-Oct-2-enoyl-CoA + FADH2 (R03777, EC 1.3.3.6, 1.3.8.7, 1.3.8.8). Catalysed by acyl-CoA oxidase: acox3, acox1; acyl-CoA dehydrogenase: acadm; long-chain-acyl-CoA dehydrogenase: 100698696.
(18) trans-Oct-2-enoyl-CoA <=> (S)-3-Hydroxyoctanoyl-CoA. (S)-3-Hydroxyoctanoyl-CoA <=> trans-Oct-2-enoyl-CoA + H2O (R04746, EC 4.2.1.17). Catalysed by enoyl-CoA hydratase: echs1; enoyl-CoA hydratase / 3-hydroxyacyl-CoA dehydrogenase / 3,2-trans-enoyl-CoA isomerase: ehhadh; enoyl-CoA hydratase / long-chain 3-hydroxyacyl-CoA dehydrogenase: hadhab, hadhaa.
(19) (S)-3-Hydroxyoctanoyl-CoA <=> 3-Oxooctanoyl-CoA. (S)-3-Hydroxyoctanoyl-CoA + NAD+ <=> 3-Oxooctanoyl-CoA + NADH + H+ (R04745, EC 1.1.1.211, 1.1.1.35). Catalysed by 3-hydroxyacyl-CoA dehydrogenase: hadh; enoyl-CoA hydratase / 3-hydroxyacyl-CoA dehydrogenase / 3,2-trans-enoyl-CoA isomerase: ehhadh; enoyl-CoA hydratase / long-chain 3-hydroxyacyl-CoA dehydrogenase: hadhab, hadhaa.
(20) 3-Oxooctanoyl-CoA <=> Hexanoyl-CoA + Acetyl-CoA. Hexanoyl-CoA + Acetyl-CoA <=> CoA + 3-Oxooctanoyl-CoA (R04747, EC 2.3.1.16). Catalysed by acetyl-CoA acyltransferase 2: acaa2; acetyl-CoA acyltransferase: hadhb; acetyl-CoA acyltransferase 1: acaa1.
(21) Hexanoyl-CoA <=> trans-Hex-2-enoyl-CoA. Hexanoyl-CoA + FAD <=> trans-Hex-2-enoyl-CoA + FADH2 (R04751, EC 1.3.3.6, 1.3.8.1, 1.3.8.5, 1.3.8.7, 1.3.8.8). Catalysed by acyl-CoA oxidase: acox3, acox1; butyryl-CoA dehydrogenase: acads (100699540); acyl-CoA dehydrogenase: acadm; long-chain-acyl-CoA dehydrogenase: 100698696; short-chain 2-methylacyl-CoA dehydrogenase: acadsb (100692418).
(22) trans-Hex-2-enoyl-CoA <=> (S)-Hydroxyhexanoyl-CoA. (S)-Hydroxyhexanoyl-CoA <=> trans-Hex-2-enoyl-CoA + H2O (R04749, EC 4.2.1.17). Catalysed by enoyl-CoA hydratase: echs1; enoyl-CoA hydratase / 3-hydroxyacyl-CoA dehydrogenase / 3,2-trans-enoyl-CoA isomerase: ehhadh; enoyl-CoA hydratase / long-chain 3-hydroxyacyl-CoA dehydrogenase: hadhab, hadhaa.
(23) (S)-Hydroxyhexanoyl-CoA <=> 3-Oxohexanoyl-CoA. (S)-Hydroxyhexanoyl-CoA + NAD+ <=> 3-Oxohexanoyl-CoA + NADH + H+ (R04748, EC 1.1.1.211, 1.1.1.35). Catalysed by 3-hydroxyacyl-CoA dehydrogenase: hadh; enoyl-CoA hydratase / 3-hydroxyacyl-CoA dehydrogenase / 3,2-trans-enoyl-CoA isomerase: ehhadh; enoyl-CoA hydratase / long-chain 3-hydroxyacyl-CoA dehydrogenase: hadhab, hadhaa.
(24) 3-Oxohexanoyl-CoA <=> Butanoyl-CoA + Acetyl-CoA. Acetyl-CoA + Butanoyl-CoA <=> CoA + 3-Oxohexanoyl-CoA (R01177, EC 2.3.1.16, 2.3.1.9). Catalysed by acetyl-CoA C-acetyltransferase: acat2 (100691111), acat1 (100702912); acetyl-CoA acyltransferase 2: acaa2; acetyl-CoA acyltransferase: hadhb; acetyl-CoA acyltransferase 1: acaa1.
(25) Butanoyl-CoA <=> Crotonoyl-CoA. Butanoyl-CoA + FAD <=> FADH2 + Crotonoyl-CoA (R01175, EC 1.3.3.6, 1.3.8.1, 1.3.8.7). Catalysed by acyl-CoA oxidase: acox3, acox1; butyryl-CoA dehydrogenase: acads; acyl-CoA dehydrogenase: acadm; short-chain 2-methylacyl-CoA dehydrogenase: acadsb.
(26) Crotonoyl-CoA <=> (S)-3-Hydroxybutanoyl-CoA. (S)-3-Hydroxybutanoyl-CoA <=> Crotonoyl-CoA + H2O (R03026, EC 4.2.1.17). Catalysed by enoyl-CoA hydratase: echs1; enoyl-CoA hydratase / 3-hydroxyacyl-CoA dehydrogenase / 3,2-trans-enoyl-CoA isomerase: ehhadh; enoyl-CoA hydratase / long-chain 3-hydroxyacyl-CoA dehydrogenase: hadhab, hadhaa.
(27) (S)-3-Hydroxybutanoyl-CoA <=> Acetoacetyl-CoA. (S)-3-Hydroxybutanoyl-CoA + NAD+ <=> Acetoacetyl-CoA + NADH + H+ (R01975, EC 1.1.1.35). Catalysed by 3-hydroxyacyl-CoA dehydrogenase: hadh; enoyl-CoA hydratase / 3-hydroxyacyl-CoA dehydrogenase / 3,2-trans-enoyl-CoA isomerase: ehhadh.
(28) Acetoacetyl-CoA <=> Acetyl-CoA. 2 Acetyl-CoA <=> CoA + Acetoacetyl-CoA (R00238, EC 2.3.1.16, 2.3.1.9). Catalysed by acetyl-CoA C-acetyltransferase: acat2, acat1; acetyl-CoA acyltransferase 2: acaa2; acetyl-CoA acyltransferase: hadhb; acetyl-CoA acyltransferase 1: acaa1.

Fatty acid elongation in mitochondria (module M00085, complete in this genome)
(1) Acyl-CoA + Acetyl-CoA => 3-Oxoacyl-CoA. Acyl-CoA + Acetyl-CoA <=> CoA + 3-Oxoacyl-CoA (R00391, EC 2.3.1.16). Catalysed by acetyl-CoA acyltransferase 2: acaa2; acetyl-CoA acyltransferase: hadhb.
(2) 3-Oxoacyl-CoA => (3S)-3-Hydroxyacyl-CoA. (3S)-3-Hydroxyacyl-CoA + NAD+ <=> 3-Oxoacyl-CoA + NADH + H+ (R01778, EC 1.1.1.211, 1.1.1.35). Catalysed by 3-hydroxyacyl-CoA dehydrogenase: hadh; enoyl-CoA hydratase / long-chain 3-hydroxyacyl-CoA dehydrogenase: hadhab, hadhaa.
(3) (3S)-3-Hydroxyacyl-CoA => trans-2,3-Dehydroacyl-CoA. (3S)-3-Hydroxyacyl-CoA <=> trans-2,3-Dehydroacyl-CoA + H2O (R02685, EC 4.2.1.17). Catalysed by enoyl-CoA hydratase: echs1; enoyl-CoA hydratase / long-chain 3-hydroxyacyl-CoA dehydrogenase: hadhab, hadhaa.
(4) trans-2,3-Dehydroacyl-CoA => Acyl-CoA. Acyl-CoA + NADP+ <=> trans-2,3-Dehydroacyl-CoA + NADPH + H+ (R07162, EC 1.3.1.38). Catalysed by mitochondrial enoyl-[acyl-carrier protein] reductase / trans-2-enoyl-CoA reductase: mecr.
(5) From the substrate of step 1: Butanoyl-CoA + Acetyl-CoA <=> 3-Oxohexanoyl-CoA. Reaction R01177 (acat2, acat1, acaa2, hadhb, acaa1), as in step 24 of module M00087.
(6) 3-Oxohexanoyl-CoA <=> (S)-Hydroxyhexanoyl-CoA. Reaction R04748 (hadh, ehhadh, hadhab, hadhaa), as in step 23 of module M00087.
(7) (S)-Hydroxyhexanoyl-CoA <=> trans-Hex-2-enoyl-CoA. Reaction R04749 (echs1, ehhadh, hadhab, hadhaa), as in step 22 of module M00087.
(8) trans-Hex-2-enoyl-CoA <=> Hexanoyl-CoA. trans-Hex-2-enoyl-CoA + NADPH + H+ <=> Hexanoyl-CoA + NADP+ (R06985, EC 1.3.1.38). Catalysed by mitochondrial enoyl-[acyl-carrier protein] reductase / trans-2-enoyl-CoA reductase: mecr.
(9) Hexanoyl-CoA + Acetyl-CoA <=> 3-Oxooctanoyl-CoA. Reaction R04747 (acaa2, hadhb, acaa1), as in step 20 of module M00087.
(10) 3-Oxooctanoyl-CoA <=> (S)-3-Hydroxyoctanoyl-CoA. Reaction R04745 (hadh, ehhadh, hadhab, hadhaa), as in step 19 of module M00087.
(11) (S)-3-Hydroxyoctanoyl-CoA <=> trans-Oct-2-enoyl-CoA. Reaction R04746 (echs1, ehhadh, hadhab, hadhaa), as in step 18 of module M00087.
(12) trans-Oct-2-enoyl-CoA <=> Octanoyl-CoA. Octanoyl-CoA + NADP+ <=> trans-Oct-2-enoyl-CoA + NADPH + H+ (R03776, EC 1.3.1.38). Catalysed by mitochondrial enoyl-[acyl-carrier protein] reductase / trans-2-enoyl-CoA reductase: mecr.
(13) Octanoyl-CoA + Acetyl-CoA <=> 3-Oxodecanoyl-CoA. Reaction R03778 (acaa2, hadhb, acaa1), as in step 16 of module M00087.
(14) 3-Oxodecanoyl-CoA <=> (S)-Hydroxydecanoyl-CoA. Reaction R04743 (hadh, ehhadh, hadhab, hadhaa), as in step 15 of module M00087.
(15) (S)-Hydroxydecanoyl-CoA <=> trans-Dec-2-enoyl-CoA. Reaction R04744 (echs1, ehhadh, hadhab, hadhaa), as in step 14 of module M00087.
(16) trans-Dec-2-enoyl-CoA <=> Decanoyl-CoA. Decanoyl-CoA + NADP+ <=> trans-Dec-2-enoyl-CoA + NADPH + H+ (R04753, EC 1.3.1.38). Catalysed by mitochondrial enoyl-[acyl-carrier protein] reductase / trans-2-enoyl-CoA reductase: mecr.
(17) Decanoyl-CoA + Acetyl-CoA <=> 3-Oxododecanoyl-CoA. Reaction R04742 (acaa2, hadhb, acaa1), as in step 12 of module M00087.
(18) 3-Oxododecanoyl-CoA <=> (S)-3-Hydroxydodecanoyl-CoA. Reaction R04741 (hadh, ehhadh, hadhab, hadhaa), as in step 11 of module M00087.
(19) (S)-3-Hydroxydodecanoyl-CoA <=> 2-trans-Dodecenoyl-CoA. Reaction R04170 (echs1, ehhadh, hadhab, hadhaa), as in step 10 of module M00087.
(20) 2-trans-Dodecenoyl-CoA <=> Lauroyl-CoA. Lauroyl-CoA + NADP+ <=> 2-trans-Dodecenoyl-CoA + NADPH + H+ (R03856, EC 1.3.1.38). Catalysed by mitochondrial enoyl-[acyl-carrier protein] reductase / trans-2-enoyl-CoA reductase: mecr.
(21) Lauroyl-CoA + Acetyl-CoA <=> 3-Oxotetradecanoyl-CoA. Reaction R03858 (acaa2, hadhb, acaa1), as in step 8 of module M00087.
(22) 3-Oxotetradecanoyl-CoA <=> (S)-3-Hydroxytetradecanoyl-CoA. Reaction R04739 (hadh, ehhadh, hadhab, hadhaa), as in step 7 of module M00087.
(23) (S)-3-Hydroxytetradecanoyl-CoA <=> trans-Tetradec-2-enoyl-CoA. Reaction R04740 (echs1, ehhadh, hadhab, hadhaa), as in step 6 of module M00087.
(24) trans-Tetradec-2-enoyl-CoA <=> Tetradecanoyl-CoA. Tetradecanoyl-CoA + NADP+ <=> trans-Tetradec-2-enoyl-CoA + NADPH + H+ (R03989, EC 1.3.1.38). Catalysed by mitochondrial enoyl-[acyl-carrier protein] reductase / trans-2-enoyl-CoA reductase: mecr.
(25) Tetradecanoyl-CoA + Acetyl-CoA <=> 3-Oxopalmitoyl-CoA. Reaction R03991 (acaa2, hadhb, acaa1), as in step 4 of module M00087.
(26) 3-Oxopalmitoyl-CoA <=> (S)-3-Hydroxyhexadecanoyl-CoA. Reaction R04737 (hadh, ehhadh, hadhab, hadhaa), as in step 3 of module M00087.
(27) (S)-3-Hydroxyhexadecanoyl-CoA <=> trans-Hexadec-2-enoyl-CoA. Reaction R04738 (echs1, ehhadh, hadhab, hadhaa), as in step 2 of module M00087.
(28) trans-Hexadec-2-enoyl-CoA <=> Palmitoyl-CoA. Palmitoyl-CoA + NADP+ <=> trans-Hexadec-2-enoyl-CoA + NADPH + H+ (R01278, EC 1.3.1.38). Catalysed by mitochondrial enoyl-[acyl-carrier protein] reductase / trans-2-enoyl-CoA reductase: mecr.

Cholesterol biosynthesis, FPP => cholesterol (module M00101, complete in this genome)
(1) trans,trans-Farnesyl diphosphate <=> Presqualene diphosphate. 2 trans,trans-Farnesyl diphosphate <=> Diphosphate + Presqualene diphosphate (R00702, EC 2.5.1.21). Catalysed by farnesyl-diphosphate farnesyltransferase: fdft1 (100709794).
(2) Presqualene diphosphate <=> Squalene. Presqualene diphosphate + NADPH + H+ <=> Diphosphate + Squalene + NADP+ (R02872, EC 2.5.1.21). Catalysed by farnesyl-diphosphate farnesyltransferase: fdft1.
(3) Squalene <=> (S)-2,3-Epoxysqualene. Squalene + Oxygen + [Reduced NADPH---hemoprotein reductase] <=> (S)-2,3-Epoxysqualene + [Oxidized NADPH---hemoprotein reductase] + H2O (R02874, EC 1.14.14.17). Catalysed by squalene monooxygenase: sqlea (100703372).
(4) (S)-2,3-Epoxysqualene <=> Lanosterol (R03199, EC 5.4.99.7). Catalysed by lanosterol synthase: 100690152.
(5) Lanosterol <=> 4,4-Dimethyl-5alpha-cholesta-8,14,24-trien-3beta-ol. Lanosterol + 3 [Reduced NADPH---hemoprotein reductase] + 3 Oxygen <=> 4,4-Dimethyl-5alpha-cholesta-8,14,24-trien-3beta-ol + Formate + 3 [Oxidized NADPH---hemoprotein reductase] + 4 H2O (R05640, EC 1.14.14.154). Catalysed by sterol 14alpha-demethylase: cyp51a1 (100702293).
(6) 4,4-Dimethyl-5alpha-cholesta-8,14,24-trien-3beta-ol <=> 14-Demethyllanosterol. 14-Demethyllanosterol + NADP+ <=> 4,4-Dimethyl-5alpha-cholesta-8,14,24-trien-3beta-ol + NADPH + H+ (R05639, EC 1.3.1.70). Catalysed by Delta14-sterol reductase: tm7sf2 (100706037); Delta14-sterol reductase (lamin-B receptor): lbr (100701576).
(7) 14-Demethyllanosterol <=> 4alpha-Methylzymosterol-4-carboxylate. 14-Demethyllanosterol + 6 Ferrocytochrome b5 + 3 Oxygen + 6 H+ <=> 4alpha-Methylzymosterol-4-carboxylate + 6 Ferricytochrome b5 + 4 H2O (R07509, EC 1.14.18.9). Catalysed by methylsterol monooxygenase: msmo1 (100692996).
(8) 4alpha-Methylzymosterol-4-carboxylate <=> 3-Keto-4-methylzymosterol. 4alpha-Methylzymosterol-4-carboxylate + NADP+ <=> 3-Keto-4-methylzymosterol + NADPH + H+ + CO2 (R07494, EC 1.1.1.170). Catalysed by sterol-4alpha-carboxylate 3-dehydrogenase (decarboxylating): nsdhl (100712373).
(9) 3-Keto-4-methylzymosterol <=> 4alpha-Methylzymosterol. 3-Keto-4-methylzymosterol + NADPH + H+ <=> 4alpha-Methylzymosterol + NADP+ (R07495, EC 1.1.1.270). Catalysed by 17beta-estradiol 17-dehydrogenase / 3beta-hydroxysteroid 3-dehydrogenase: hsd17b7 (100698819), 100708654.
(10) 4alpha-Methylzymosterol <=> 4alpha-Carboxy-5alpha-cholesta-8,24-dien-3beta-ol. 4alpha-Methylzymosterol + 6 Ferrocytochrome b5 + 3 Oxygen + 6 H+ <=> 4alpha-Carboxy-5alpha-cholesta-8,24-dien-3beta-ol + 6 Ferricytochrome b5 + 4 H2O (R12403, EC 1.14.18.9). Catalysed by methylsterol monooxygenase: msmo1.
(11) 4alpha-Carboxy-5alpha-cholesta-8,24-dien-3beta-ol <=> Zymosterone. 4alpha-Carboxy-5alpha-cholesta-8,24-dien-3beta-ol + NADP+ <=> Zymosterone + NADPH + H+ + CO2 (R12404, EC 1.1.1.170). Catalysed by sterol-4alpha-carboxylate 3-dehydrogenase (decarboxylating): nsdhl.
(12) Zymosterone <=> Zymosterol. Zymosterone + NADPH + H+ <=> Zymosterol + NADP+ (R12405, EC 1.1.1.270). Catalysed by 17beta-estradiol 17-dehydrogenase / 3beta-hydroxysteroid 3-dehydrogenase: hsd17b7, 100708654.
(13) Zymosterol <=> 5alpha-Cholest-8-en-3beta-ol. Zymosterol + NADPH + H+ <=> 5alpha-Cholest-8-en-3beta-ol + NADP+ (R07498, EC 1.3.1.72). Catalysed by Delta24-sterol reductase: dhcr24 (100707694).
(14) 5alpha-Cholest-8-en-3beta-ol <=> Lathosterol. Lathosterol <=> 5alpha-Cholest-8-en-3beta-ol (R03353, EC 5.3.3.5). Catalysed by cholestenol Delta-isomerase: ebp (100693619).
(15) Lathosterol <=> 7-Dehydrocholesterol. Lathosterol + 2 Ferrocytochrome b5 + Oxygen + 2 H+ <=> 7-Dehydrocholesterol + 2 Ferricytochrome b5 + 2 H2O (R07215, EC 1.14.19.20). Catalysed by Delta7-sterol 5-desaturase: sc5d (100695064), 100696185.
(16) 7-Dehydrocholesterol <=> Cholesterol. Cholesterol + NAD+ <=> 7-Dehydrocholesterol + NADH + H+ (R01451, EC 1.3.1.21). Catalysed by 7-dehydrocholesterol reductase: dhcr7 (100690153). Alternatively: Cholesterol + NADP+ <=> 7-Dehydrocholesterol + NADPH + H+ (R01456, EC 1.3.1.21). Catalysed by 7-dehydrocholesterol reductase: dhcr7.

N-glycan precursor biosynthesis (module M00055, complete in this genome)
(1) Dolichyl phosphate <=> N-Acetyl-D-glucosaminyldiphosphodolichol. UDP-N-acetyl-alpha-D-glucosamine + Dolichyl phosphate <=> UMP + N-Acetyl-D-glucosaminyldiphosphodolichol (R05969, EC 2.7.8.15). Catalysed by UDP-N-acetylglucosamine--dolichyl-phosphate N-acetylglucosaminephosphotransferase: dpagt1 (100693439).
(2) N-Acetyl-D-glucosaminyldiphosphodolichol <=> N,N'-Chitobiosyldiphosphodolichol. UDP-N-acetyl-D-glucosamine + N-Acetyl-D-glucosaminyldiphosphodolichol <=> UDP + N,N'-Chitobiosyldiphosphodolichol (R05970, EC 2.4.1.141). Catalysed by beta-1,4-N-acetylglucosaminyltransferase: zgc:92907 (100692071), alg13 (100697718); beta-1,4-N-acetylglucosaminyltransferase: alg14 (112841662).
(3) N,N'-Chitobiosyldiphosphodolichol <=> (GlcNAc)2 (Man)1 (PP-Dol)1. GDP-D-mannose + N,N'-Chitobiosyldiphosphodolichol <=> GDP + G00003 (R05972, EC 2.4.1.142). Catalysed by beta-1,4-mannosyltransferase: alg1 (100699734).
(4) (GlcNAc)2 (Man)1 (PP-Dol)1 <=> (GlcNAc)2 (Man)2 (PP-Dol)1. GDP-D-mannose + G00003 <=> GDP + G00004 (R05973, EC 2.4.1.132). Catalysed by alpha-1,3/alpha-1,6-mannosyltransferase: alg2 (100701749).
(5) (GlcNAc)2 (Man)2 (PP-Dol)1 <=> (GlcNAc)2 (Man)3 (PP-Dol)1. GDP-D-mannose + G00004 <=> GDP + G00005 (R06238, EC 2.4.1.257). Catalysed by alpha-1,3/alpha-1,6-mannosyltransferase: alg2.
(6) (GlcNAc)2 (Man)3 (PP-Dol)1 <=> (GlcNAc)2 (Man)4 (PP-Dol)1. G00005 + GDP-D-mannose <=> G10526 + GDP (R06127, EC 2.4.1.131). Catalysed by alpha-1,2-mannosyltransferase: alg11 (100695990), 100698681.
(7) (GlcNAc)2 (Man)4 (PP-Dol)1 <=> (GlcNAc)2 (Man)5 (PP-Dol)1. G10526 + GDP-D-mannose <=> G00006 + GDP (R06128, EC 2.4.1.131). Catalysed by alpha-1,2-mannosyltransferase: alg11, 100698681.
(8) (GlcNAc)2 (Man)5 (PP-Dol)1 <=> (GlcNAc)2 (Man)6 (PP-Dol)1. Dolichyl phosphate D-mannose + G00006 <=> Dolichyl phosphate + G10595 (R06258, EC 2.4.1.258). Catalysed by alpha-1,3-mannosyltransferase: alg3 (100699348).
